72759.16 (emmamglass/PATHGENN): Aminobenzoate degradation
Organism: Staphylococcus aureus
4 reactions and 5 genes.
The model file names no subsystems; reactions are grouped by the subsystem or pathway that their identifiers have in BiGG, VMH, KEGG or MetaCyc, so a group may be only a fragment of its pathway.
Gene identifiers with a prefix, such as vei:Veis_0353, appear to be sequence matches in KEGG and can belong to other species.

1. Acylamide aminohydrolase (rxn03869_c), EC 3.5.1.4
   Benzamide + H2O -> Benzoate + NH3  (cytosol)
   Genes: vei:Veis_0353 or lagg:B0E33_10030

2. Benzoyl phosphate phosphohydrolase (rxn01034_c), EC 3.6.1.7
   Benzoyl phosphate + H2O -> Phosphate + H+ + Benzoate  (cytosol)
   Genes: sau:SA1236

3. rxn07541 (rxn07541_c), EC 1.7.1.-
   o-Nitrobenzoate + 2 NADPH + 2 H+ <-> o-Hydroxylaminobenzoate + H2O + 2 NADP  (cytosol)
   Genes: ag:BAF56676

4. 4-Nitrophenylphosphatase (rxn27618_c), EC 3.1.3.1, 3.1.3.2, 3.1.3.41
   4-Nitrophenyl phosphate + H2O <-> PNP + Phosphate  (cytosol)
   Genes: sav:SAV0929